blankName (saracardoso/Metabolic_Models): Carnitine shuttle (peroxisomal)
Organism: Homo sapiens
8 reactions and 7 genes.

- L-carnitine [cytosol] + malonyl-carnitin [peroxisome] <-> L-carnitine [peroxisome] + malonyl-carnitin [cytosol]. MAR03027, no gene assigned. PMID 14598172, 18406340, 6361812, 8132483, 1735445, 1988962, 2351134, 2355017, 7892212.
- CoA + malonyl-carnitin <-> L-carnitine + malonyl-CoA in the peroxisome. MAR03028 (EC 2.3.1.21), encoded by CPT1A or CPT1C or CPT1B. PMID 1735445, 1988962, 2355017, 6361812, 7892212.
- L-carnitine [cytosol] + L-octanoylcarnitine [peroxisome] <-> L-carnitine [peroxisome] + L-octanoylcarnitine [cytosol]. MAR03033, encoded by SLC25A20 or SLC25A29. PMID 14598172, 18406340, 6361812, 8132483, 1735445, 1988962, 2351134, 2355017, 7892212.
- CoA + L-octanoylcarnitine <-> L-carnitine + octanoyl-CoA in the peroxisome. MAR03034 (EC 2.3.1.137), encoded by CROT. PMID 1735445, 1988962, 2355017, 6361812, 7892212.
- L-carnitine [cytosol] + O-propanoylcarnitine [peroxisome] <-> L-carnitine [peroxisome] + O-propanoylcarnitine [cytosol]. MAR03035, encoded by SLC25A20 or SLC25A29.
- CoA + O-propanoylcarnitine <-> L-carnitine + propanoyl-CoA in the peroxisome. MAR03037 (EC 2.3.1.137), encoded by CRAT. PMID 2351134, 12562770.
- L-carnitine [cytosol] + O-acetylcarnitine [peroxisome] -> L-carnitine [peroxisome] + O-acetylcarnitine [cytosol]. MAR03029, encoded by CRAT. PMID 14598172, 1735445, 18406340, 1988962, 2351134, 2355017, 6361812, 7892212, 8132483. Closed in the default model.
- CoA + O-acetylcarnitine -> acetyl-CoA + L-carnitine in the peroxisome. MAR03030 (EC 2.3.1.7), encoded by CRAT. PMID 2351134, 12562770, 14598172, 2351134, 6361812, 8132483. Closed in the default model.

Genes: CPT1A, CPT1C, CPT1B, CRAT, SLC25A20, SLC25A29, CROT